One subsystem of Solarfood_original (AzizBenA/iABA974_SoF1_GEM), a genome-scale metabolic model of an organism or community that the file does not name: 16 reactions and 9 genes.
The model file names no subsystems; reactions are grouped by the subsystem or pathway that their identifiers have in BiGG, VMH, KEGG or MetaCyc, so a group may be only a fragment of its pathway.

- Butanol + NADP+ -> Butanal + H+ + NADPH in the cytosol. Alcohol dehydrogenase (butanol) NADP depnedent (EC 1.1.1.-, 1.1.1.1, 1.1.1.188, 1.1.1.2, 1.1.1.21), encoded by AAFOLC_11865.
- Butanal + H+ + NADH <-> 1-Butanol + NAD+ in the cytosol. Butanol synthase (EC 1.1.1.-), encoded by AAFOLC_11865 or AAFOLC_13635.
- Butanal + H+ + NADPH -> 1-Butanol + NADP+ in the cytosol. Butanol synthase (NADPH) (EC 1.1.1.-, 1.1.1.1, 1.1.1.188, 1.1.1.2, 1.1.1.21), encoded by AAFOLC_11865.
- (R)-3-Hydroxybutanoate + NAD+ <-> Acetoacetate + H+ + NADH in the cytosol. 3-HYDROXYBUTYRATE-DEHYDROGENASE-RXN (EC 1.1.1.30), encoded by AAFOLC_03365.
- Butanoyl-CoA + H+ + NADPH -> Butanal + CoA + NADP+ in the cytosol. BNOCA, encoded by AAFOLC_11865.
- Butanoyl-CoA + H+ + NADH -> Butanal + CoA + NAD+ in the cytosol. Butyryl-coA reductase (NADH) (EC 1.2.1.10, 1.2.1.57, 1.2.1.87), encoded by AAFOLC_11865 or AAFOLC_13635.
- R R 2 3 Butanediol + NAD+ <-> R Acetoin + H+ + NADH in the cytosol. R R  butanediol dehydrogenase (EC 1.1.1.4), encoded by AAFOLC_06075.
- R Acetoin + NAD+ -> Diacetyl + H+ + NADH in the cytosol. Acetoin dehydrogenase (EC 1.1.1.303), encoded by AAFOLC_06075.
- Diacetyl + NADH + H+ -> R Acetoin + NAD+ in the cytosol. ACTD_1, no gene assigned.
- R Acetoin + NADP+ -> Diacetyl + H+ + NADPH in the cytosol. Acetoin dehydrogenase, encoded by AAFOLC_06075.
- ATP + Butyrate (n-C4:0) <-> ADP + Butanoyl phosphate in the cytosol. Butyrate kinase (EC 2.7.2.7), no gene assigned.
- Butanoyl-CoA + Phosphate <-> Butanoyl phosphate + CoA in the cytosol. Phosphate butyryltransferase (EC 2.3.1.19), encoded by AAFOLC_10185.
- Acetoacetyl-CoA + H+ + NADPH <-> (S)-3-Hydroxybutanoyl-CoA + NADP+ in the cytosol. 3-Hydroxybutanoyl-CoA:NADP+ oxidoreductase (EC 1.1.1.157, 1.1.1.35), encoded by AAFOLC_17065.
- CO2 + H2O <-> H+ + Bicarbonate in the cytosol. HCO3 equilibration reaction (EC 4.2.1.1), encoded by AAFOLC_17180 (can also be spontaneous).
- Hydroxymethylglutaryl CoA -> Acetoacetate + Acetyl-CoA in the cytosol. HMGL_2, encoded by AAFOLC_01945.
- Acetaldehyde + Acetyl-CoA + H+ + NADH <-> S-acetoin + CoA + NAD+ in the cytosol. AAAN, encoded by AAFOLC_15115.

Genes: AAFOLC_15115, AAFOLC_06075, AAFOLC_11865, AAFOLC_03365, AAFOLC_13635, AAFOLC_17065, AAFOLC_17180, AAFOLC_01945, AAFOLC_10185

Subsystem: Butanoate metabolism